One subsystem of Path2Models BMID000000141572, a genome-scale metabolic model of Parvularcula bermudensis (strain ATCC BAA-594 / HTCC2503 / KCTC 12087): 14 reactions and 17 genes.
The model assigns no subsystems; reactions are grouped by the KEGG pathway of their KEGG reaction, so a group may be only a fragment of its pathway. Arrows are two-way because the pipeline did not curate directions.

1. sn-Glycerol-3-phosphate:NAD+ 2-oxidoreductase, EC 1.1.1.261, 1.1.1.8, 1.1.1.94
   H(+) + NADH(2-) + glycerone phosphate ⇌ sn-glycerol 3-phosphate(2-) + NAD(+)  (intracellular)
   Genes: PB2503_03002 or MetaCyc_GI0G_2591_MONOMER

2. acyl-CoA:sn-glycerol-3-phosphate 1-O-acyltransferase, EC 2.3.1.15
   CoA + 1-acyl-sn-glycerol 3-phosphate ⇌ acyl-CoA + sn-glycerol 3-phosphate(2-)  (intracellular)
   Genes: PB2503_01317 or PB2503_02382 or MetaCyc_GI0G_385_MONOMER

3. acyl-CoA:1-acyl-sn-glycerol-3-phosphate 2-O-acyltransferase, EC 2.3.1.51
   a 1,2-diacylglycerol-3-phosphate + CoA ⇌ 1-acyl-sn-glycerol 3-phosphate + acyl-CoA  (intracellular)
   Genes: MetaCyc_GI0G_467_MONOMER

4. sn-Glycero-3-phosphoethanolamine glycerophosphohydrolase, EC 3.1.4.2, 3.1.4.46
   H2O + sn-glycero-3-phosphoethanolamine zwitterion ⇌ H(+) + ethanolamine + sn-glycerol 3-phosphate(2-)  (intracellular)
   Genes: PB2503_04417

5. sn-Glycerol-3-phosphate:NADP+ 2-oxidoreductase, EC 1.1.1.261, 1.1.1.94
   H(+) + NADPH + glycerone phosphate ⇌ NADP(+) + sn-glycerol 3-phosphate(2-)  (intracellular)
   Genes: PB2503_03002 or MetaCyc_GI0G_508_MONOMER or MetaCyc_GI0G_2591_MONOMER

6. sn-Glycero-3-phosphocholine glycerophosphohydrolase, EC 3.1.4.2, 3.1.4.46
   H2O + L-alpha-glycerophosphocholine ⇌ H(+) + sn-glycerol 3-phosphate(2-) + choline  (intracellular)
   Genes: PB2503_04417

7. CDP-diacylglycerol:sn-glycerol-3-phosphate 3-phosphatidyltransferase, EC 2.7.8.5
   H(+) + CMP + 3-(3-sn-phosphatidyl)-sn-glycerol 1-phosphate ⇌ a CDP-diacylglycerol + sn-glycerol 3-phosphate(2-)  (intracellular)
   Genes: PB2503_09754 or MetaCyc_GI0G_1854_MONOMER

8. CTP:phosphatidate cytidyltransferase, EC 2.7.7.41
   H(+) + diphosphate(3-) + a CDP-diacylglycerol ⇌ H(+) + a 1,2-diacylglycerol-3-phosphate + CTP(3-)  (intracellular)
   Genes: PB2503_02462 or MetaCyc_GI0G_400_MONOMER

9. Phosphatidylglycerophosphate phosphohydrolase, EC 3.1.3.27
   H2O + 3-(3-sn-phosphatidyl)-sn-glycerol 1-phosphate ⇌ sn-glycerol 3-phosphate(2-) + phosphate  (intracellular)

10. 1-Acyl-sn-glycero-3-phosphoethanolamine aldehydohydrolase, EC 3.1.1.5
   H2O + 1-acyl-sn-glycero-3-phosphoethanolamine ⇌ H(+) + sn-glycero-3-phosphoethanolamine zwitterion + fatty acid anion  (intracellular)
   Genes: PB2503_10894

11. L-2-Lysophosphatidylethanolamine aldehydohydrolase, EC 3.1.1.5
   H2O + 2-acyl-sn-glycero-3-phosphoethanolamine ⇌ sn-glycero-3-phosphoethanolamine zwitterion + fatty acid anion  (intracellular)
   Genes: PB2503_10894

12. R02744, EC 3.1.1.5
   H2O + 2-acylglycerophosphocholine ⇌ H(+) + L-alpha-glycerophosphocholine + fatty acid anion  (intracellular)
   Genes: PB2503_10894 or MetaCyc_GI0G_1219_MONOMER or MetaCyc_GI0G_1220_MONOMER or MetaCyc_GI0G_2080_MONOMER

13. 1-Acyl-sn-glycero-3-phosphocholine acylhydrolase, EC 3.1.1.4, 3.1.1.5
   H2O + 1-acylglycerophosphocholine ⇌ L-alpha-glycerophosphocholine + fatty acid anion  (intracellular)
   Genes: PB2503_10894

14. 2-Acyl-sn-glycero-3-phosphoethanolamine O-acyltransferase, EC 2.3.1.40
   2-acyl-sn-glycero-3-phosphoethanolamine + acyl-[acyl-carrier protein] ⇌ sn-glycero-3-phosphoethanolamine zwitterion + holo-[acyl-carrier protein]  (intracellular)
   Genes: PB2503_05082

Subsystem: Glycerophospholipid metabolism